Organism: Saccharomyces cerevisiae S288C
Source: YMDB

Reactions of these enzymes among the pathway's metabolites:
1. PA(14:1(9Z)/15:0) + Hydrogen Ion + Cytidine triphosphate => Pyrophosphate + CDP-DG(14:1(9Z)/15:0); enzyme: Phosphatidate cytidylyltransferase (CDS1), Phosphatidate cytidylyltransferase, mitochondrial (TAM41)
2. CDP-DG(14:1(9Z)/15:0) + Glycerol 3-phosphate => PGP(16:0/16:0) + Hydrogen Ion + Cytidine monophosphate; enzyme: CDP-diacylglycerol--glycerol-3-phosphate 3-phosphatidyltransferase (PGS1)
3. PGP(16:0/16:0) + water => phosphate + PG(16:0/16:0); enzyme: Phosphatidylglycerophosphatase GEP4, mitochondrial (GEP4)
4. PG(16:0/16:0) + CDP-DG(15:0/18:1(11Z)) => Cytidine monophosphate + Hydrogen Ion + CL(14:1(9Z)/15:0/15:0/18:1(11Z)); enzyme: Cardiolipin synthase (CRD1)
5. CL(14:1(9Z)/15:0/15:0/18:1(11Z)) => 1-MLCL(0:0/14:1(9Z)/15:0/15:0); enzyme: Cld1p (N1P9W4)
6. 2-MLCL(14:1(9Z)/15:0/15:0/0:0) => CL(14:1(9Z)/15:0/15:0/18:1(11Z)); enzyme: Taz1p (N1NWI7)

Proteins:
Probable 1-acyl-sn-glycerol-3-phosphate acyltransferase (SLC1, YDL052C, P33333); Glycerol-3-phosphate O-acyltransferase 1 (GPT1, YBL011W, P32784); Glycerol-3-phosphate O-acyltransferase 2 (GPT2, YKR067W, P36148); Lysophospholipid acyltransferase (ALE1, YOR175C, Q08548); CDP-diacylglycerol--glycerol-3-phosphate 3-phosphatidyltransferase (PGS1, YCL004W, P25578); Phosphatidate cytidylyltransferase (CDS1, YBR029C, P38221); Cardiolipin synthase (CRD1, YDL142C, Q07560); Lipase 5 (TGL5, YOR081C, Q12043); Lipase 4 (TGL4, YKR089C, P36165); Phosphatidylglycerophosphatase GEP4, mitochondrial (GEP4, YHR100C, P38812); Taz1p (N1NWI7); Cld1p (N1P9W4); Mitochondrial distribution and morphology protein 35 (MDM35, YKL053C-A, O60200); Mitochondrial distribution and morphology protein 10 (MDM10, YAL010C, P18409); Maintenance of mitochondrial morphology protein 1 (MMM1, YLL006W, P41800); Mitochondrial distribution and morphology protein 34 (MDM34, YGL219C, P53083); Phosphatidate cytidylyltransferase, mitochondrial (TAM41, YGR046W, P53230); Protein UPS1, mitochondrial (UPS1, YLR193C, Q05776); Lysophosphatidic acid:oleoyl-CoA acyltransferase 1 (LOA1, YPR139C, Q06508); Mitochondrial distribution and morphology protein 12 (MDM12, YOL009C, Q92328)

Metabolites:
Coenzyme A; Glycerol 3-phosphate; Pyrophosphate; LPA(16:0/0:0); Cytidine triphosphate; Palmityl-CoA; Dihydroxyacetone phosphate; Cytidine monophosphate; NADPH; NADP; hexadec-2-enoyl-CoA; palmitoyl-CoA; hydron; water; phosphate; PA(16:0/16:1(9Z)); CL(14:1(9Z)/15:0/15:0/18:1(11Z)); 1-MLCL(0:0/14:1(9Z)/15:0/15:0); 2-MLCL(14:1(9Z)/15:0/15:0/0:0); CDP-DG(14:1(9Z)/15:0); CDP-DG(15:0/18:1(11Z)); PA(14:1(9Z)/15:0); PGP(16:0/16:0); PG(16:0/16:0); Glycerone phosphate

Pathway: Cardiolipin Biosynthesis CL(14:1(9Z)/15:0/15:0/18:1(11Z)) (PW010709)